Phosphonate and phosphate metabolism in an organism or community that the file does not name
Subsystem of GCF_022132425.1 (pascalaldo/bigg_models_data), a genome-scale metabolic model of an organism or community that the file does not name. It holds 3 reactions and 4 genes.
The model file names no subsystems; reactions are grouped by the subsystem or pathway that their identifiers have in BiGG, VMH, KEGG or MetaCyc, so a group may be only a fragment of its pathway.

- Phosphonoacetaldehyde + H2O + H+ + NAD+ => NADH + Phosphonoacetate in the cytosol. PHHL2, encoded by CLOINNGCF_022132425_05525.
- H2O + Phosphonoacetate <=> Acetate + 3 H+ + Phosphate in the cytosol. PHHL, no gene assigned.
- H2O + NAD+ + Phosphonate <=> 3 H+ + NADH + Phosphate in the cytosol. PHNO, encoded by CLOINNGCF_022132425_13960 or CLOINNGCF_022132425_13970 or CLOINNGCF_022132425_13975.